Path2Models BMID000000140903: Pyrimidine metabolism
Organism: Desulfotomaculum ruminis (strain ATCC 23193 / DSM 2154 / NCIB 8452 / DL)
74 reactions and 60 genes.
The model assigns no subsystems; reactions are grouped by the KEGG pathway of their KEGG reaction, so a group may be only a fragment of its pathway. Arrows are two-way because the pipeline did not curate directions.

reaction | equation | compartment | EC | gene rule | PMID
ATP:UMP phosphotransferase | UDP + ADP ⇌ ATP + UMP(2-) | intracellular | 2.7.4.14, 2.7.4.22, 2.7.4.25, 2.7.4.4 | Desru_1871 or Desru_2952 or MetaCyc_GCNL_2102_MONOMER | -
UMP:diphosphate phospho-alpha-D-ribosyltransferase | uracil + 5-phosphoribosyl diphosphate ⇌ diphosphate(3-) + UMP(2-) | intracellular | 2.4.2.9 | Desru_2342 or Desru_2708 or MetaCyc_GCNL_2574_MONOMER | -
Orotidine-5'-phosphate:diphosphate phospho-alpha-D-ribosyl-transferase | orotate + 5-phosphoribosyl diphosphate ⇌ diphosphate(3-) + orotidine 5'-phosphate(3-) | intracellular | 2.4.2.10 | Desru_2333 or MetaCyc_GCNL_2565_MONOMER | -
orotidine-5'-phosphate carboxy-lyase (UMP-forming) | H(+) + orotidine 5'-phosphate(3-) ⇌ CO(2) + UMP(2-) | intracellular | 4.1.1.23 | Desru_2335 or MetaCyc_GCNL_2567_MONOMER | -
ATP:uridine 5'-phosphotransferase | H(+) + ADP + UMP(2-) ⇌ uridine + ATP | intracellular | 2.7.1.48 | Desru_0092 | -
UTP:uridine 5'-phosphotransferase | 2 H(+) + UDP + UMP(2-) ⇌ UTP (3-) + uridine | intracellular | 2.7.1.48 | Desru_0092 | -
GTP:uridine 5'-phosphotransferase | H(+) + uridine + GTP ⇌ H(+) + GDP(2-) + UMP(2-) | intracellular | 2.7.1.48 | Desru_0092 | -
GTP:cytidine 5'-phosphotransferase | H(+) + cytidine + GTP ⇌ H(+) + GDP(2-) + CMP | intracellular | 2.7.1.-, 2.7.1.48 | Desru_0092 | -
ITP:uridine 5'-phosphotransferase | 2 H(+) + UMP(2-) + IDP ⇌ uridine + ITP(3-) | intracellular | 2.7.1.48 | Desru_0092 | -
ITP:cytidine 5'-phosphotransferase | 2 H(+) + CMP + IDP ⇌ cytidine + ITP(3-) | intracellular | 2.7.1.48 | Desru_0092 | -
ATP:cytidine 5'-phosphotransferase | H(+) + CMP + ADP ⇌ ATP + cytidine | intracellular | 2.7.1.-, 2.7.1.48, 2.7.1.76 | Desru_0092 | -
UTP:cytidine 5'-phosphotransferase | 2 H(+) + UDP + CMP ⇌ UTP (3-) + cytidine | intracellular | 2.7.1.48 | Desru_0092 | -
dATP:cytidine 5'-phosphotransferase | H(+) + CMP + dADP ⇌ dATP + cytidine | intracellular | 2.7.1.48 | Desru_0092 | -
dGTP:cytidine 5'-phosphotransferase | 2 H(+) + CMP + dGDP ⇌ cytidine + dGTP(3-) | intracellular | 2.7.1.48 | Desru_0092 | -
dTTP:cytidine 5'-phosphotransferase | 2 H(+) + dTDP + CMP ⇌ cytidine + dTTP(3-) | intracellular | 2.7.1.48 | Desru_0092 | -
dCTP:cytidine 5'-phosphotransferase | 2 H(+) + CMP + dCDP ⇌ cytidine + dCTP(3-) | intracellular | 2.7.1.48 | Desru_0092 | -
dUTP:cytidine 5'-phosphotransferase | 2 H(+) + CMP + dUDP ⇌ cytidine + dUTP(3-) | intracellular | 2.7.1.48 | Desru_0092 | -
Cytidine-5'-monophosphate phosphohydrolase | H2O + CMP ⇌ cytidine + phosphate | intracellular | 3.1.3.1, 3.1.3.2, 3.1.3.5 | Desru_2214 | -
Cytidine aminohydrolase | H(+) + H2O + cytidine ⇌ NH4(+) + uridine | intracellular | 3.5.4.5 | Desru_1153 or MetaCyc_GCNL_1369_MONOMER | -
UTP:ammonia ligase (ADP-forming) | 2 H(+) + CTP(3-) + ADP + phosphate ⇌ UTP (3-) + NH4(+) + ATP | intracellular | 6.3.4.2 | Desru_3718 | -
dCMP aminohydrolase | H(+) + H2O + dCMP(2-) ⇌ NH4(+) + dUMP | intracellular | 3.5.4.12, 3.5.4.14 | Desru_3699 or MetaCyc_GCNL_3959_MONOMER | -
5,10-methylenetetrahydrofolate,NADPH:dUMP C-methyltransferase | H(+) + (6R)-5,10-methylenetetrahydrofolate + dUMP + NADPH ⇌ dTMP + NADP(+) + (6S)-5,6,7,8-tetrahydrofolate | intracellular | 2.1.1.148 | Desru_0277 or MetaCyc_GCNL_472_MONOMER | -
ATP:dTMP phosphotransferase | dTDP + ADP ⇌ dTMP + ATP | intracellular | 2.7.4.12, 2.7.4.9 | Desru_0111 or Desru_2898 or MetaCyc_GCNL_3146_MONOMER or MetaCyc_GCNL_3147_MONOMER or MetaCyc_GCNL_300_MONOMER | -
Thymidylate 5'-phosphohydrolase | H2O + dTMP ⇌ thymidine + phosphate | intracellular | 3.1.3.35, 3.1.3.5 | Desru_2214 | -
ATP:thymidine 5'-phosphotransferase | H(+) + dTMP + ADP ⇌ ATP + thymidine | intracellular | 2.7.1.21 | - | -
thymidine:phosphate deoxy-alpha-D-ribosyltransferase | thymidine + phosphate ⇌ thymine + 2-deoxy-alpha-D-ribose 1-phosphate(2-) | intracellular | 2.4.2.2, 2.4.2.4 | - | -
deoxyuridine:orthophosphate 2-deoxy-D-ribosyltransferase | 2'-deoxyuridine + phosphate ⇌ uracil + 2-deoxy-alpha-D-ribose 1-phosphate(2-) | intracellular | 2.4.2.1, 2.4.2.2, 2.4.2.23, 2.4.2.4 | - | -
Uridine:phosphate alpha-D-ribosyltransferase | uridine + phosphate ⇌ uracil + alpha-D-ribose 1-phosphate(2-) | intracellular | 2.4.2.2, 2.4.2.3 | - | -
Cytidine:orthophosphate alpha-D-ribosyltransferase | cytidine + phosphate ⇌ alpha-D-ribose 1-phosphate(2-) + cytosine | intracellular | 2.4.2.2 | Desru_3030 | -
Cytidine ribohydrolase | H2O + cytidine ⇌ beta-D-ribose + cytosine | intracellular | 3.2.2.1, 3.2.2.3, 3.2.2.8 | Desru_3030 | -
Cytosine aminohydrolase | H(+) + H2O + cytosine ⇌ NH4(+) + uracil | intracellular | 3.5.4.1 | - | -
Deoxycytidine aminohydrolase | H(+) + H2O + 2'-deoxycytidine ⇌ NH4(+) + 2'-deoxyuridine | intracellular | 3.5.4.14, 3.5.4.5 | Desru_1153 | -
dCTP aminohydrolase | H(+) + H2O + dCTP(3-) ⇌ NH4(+) + dUTP(3-) | intracellular | 3.5.4.13, 3.5.4.14 | - | -
dUTP:uridine 5'-phosphotransferase | 2 H(+) + dUDP + UMP(2-) ⇌ uridine + dUTP(3-) | intracellular | 2.7.1.48 | Desru_0092 | -
2'-Deoxyuridine 5'-triphosphate:oxydized-thioredoxin 2'-oxidoreductase | thioredoxin disulfide + H2O + dUTP(3-) ⇌ UTP (3-) + thioredoxin | intracellular | 1.17.4.2 | Desru_3327 | -
NADPH:oxidized-thioredoxin oxidoreductase | H(+) + thioredoxin disulfide + NADPH ⇌ thioredoxin + NADP(+) | intracellular | 1.6.4.5, 1.8.1.9 | Desru_2096 or Desru_2223 or Desru_2269 or MetaCyc_GCNL_2501_MONOMER | -
2'-Deoxyuridine 5'-triphosphate:oxydized-thioredoxin 2'-oxidoreductase | thioredoxin + CTP(3-) ⇌ thioredoxin disulfide + H2O + dCTP(3-) | intracellular | 1.17.4.2 | Desru_3327 | -
dCTP:uridine 5'-phosphotransferase | 2 H(+) + dCDP + UMP(2-) ⇌ uridine + dCTP(3-) | intracellular | 2.7.1.48 | Desru_0092 | -
ATP:dCDP phosphotransferase | H(+) + ATP + dCDP ⇌ dCTP(3-) + ADP | intracellular | 2.7.4.6 | Desru_0199 or MetaCyc_GCNL_388_MONOMER | -
Deoxycytidine triphosphate:DNA deoxynucleotidyltransferase (DNA-directed) | diphosphate(3-) + DNA ⇌ dCTP(3-) + DNA | intracellular | 2.7.7.7 | Desru_0002 or Desru_0094 or Desru_0112 or Desru_0989 or Desru_1127 or Desru_1348 or Desru_1883 or Desru_2499 | -
deoxythymidine triphosphate:DNA deoxynucleotidyltransferase (DNA-directed) | diphosphate(3-) + DNA ⇌ dTTP(3-) + DNA | intracellular | 2.7.7.7 | Desru_0002 or Desru_0094 or Desru_0112 or Desru_0989 or Desru_1127 or Desru_1348 or Desru_1883 or Desru_2499 | -
dTTP:uridine 5'-phosphotransferase | 2 H(+) + dTDP + UMP(2-) ⇌ uridine + dTTP(3-) | intracellular | 2.7.1.48 | Desru_0092 | -
ATP:dTDP phosphotransferase | H(+) + dTDP + ATP ⇌ dTTP(3-) + ADP | intracellular | 2.7.4.6 | Desru_0199 or MetaCyc_GCNL_388_MONOMER | -
dATP:uridine 5'-phosphotransferase | H(+) + dADP + UMP(2-) ⇌ dATP + uridine | intracellular | 2.7.1.48 | Desru_0092 | -
dGTP:uridine 5'-phosphotransferase | 2 H(+) + dGDP + UMP(2-) ⇌ uridine + dGTP(3-) | intracellular | 2.7.1.48 | Desru_0092 | -
Uridine 5'-monophosphate phosphohydrolase | H2O + UMP(2-) ⇌ uridine + phosphate | intracellular | 3.1.3.1, 3.1.3.2, 3.1.3.25, 3.1.3.31, 3.1.3.5, 3.1.4.16 | Desru_2214 | -
2'-Deoxycytidine diphosphate:oxidized-thioredoxin 2'-oxidoreductase | thioredoxin + CDP ⇌ thioredoxin disulfide + H2O + dCDP | intracellular | 1.17.4.1 | - | -
ATP:dCMP phosphotransferase | dCDP + ADP ⇌ dCMP(2-) + ATP | intracellular | 2.7.4.14, 2.7.4.25, 2.7.4.- | Desru_2952 or MetaCyc_GCNL_3201_MONOMER | -
2'-Deoxycytidine 5'-monophosphate phosphohydrolase | H2O + dCMP(2-) ⇌ 2'-deoxycytidine + phosphate | intracellular | 3.1.3.-, 3.1.3.5 | Desru_2214 | -
dCDP nucleotidohydrolase | H2O + dCDP ⇌ H(+) + dCMP(2-) + phosphate | intracellular | 3.6.1.12, 3.6.1.15, 3.6.1.19, 3.6.1.6, 3.6.1.9 | Desru_2952 | -
2'-Deoxyuridine 5'-diphosphate:oxidized-thioredoxin 2'-oxidoreductase | thioredoxin + UDP ⇌ thioredoxin disulfide + H2O + dUDP | intracellular | 1.17.4.1 | - | -
ATP:dUDP phosphotransferase | H(+) + ATP + dUDP ⇌ dUTP(3-) + ADP | intracellular | 2.7.4.6 | Desru_0199 or MetaCyc_GCNL_388_MONOMER | -
dUTP nucleotidohydrolase | H2O + dUTP(3-) ⇌ H(+) + diphosphate(3-) + dUMP | intracellular | 3.6.1.19, 3.6.1.23 | Desru_0933 or MetaCyc_GCNL_3662_MONOMER | -
ATP:dUMP phosphotransferase | dUDP + ADP ⇌ dUMP + ATP | intracellular | 2.7.4.14, 2.7.4.22, 2.7.4.25, 2.7.4.4, 2.7.4.9, 2.7.4.- | Desru_0111 or Desru_2898 | -
5,10-Methylenetetrahydrofolate:dUMP C-methyltransferase | (6R)-5,10-methylenetetrahydrofolate + dUMP ⇌ dTMP + dihydrofolate(2-) | intracellular | 2.1.1.45 | - | -
UTP:RNA uridylyltransferase | diphosphate(3-) + A 3'-phosphopolynucleotide ⇌ UTP (3-) + A 3'-phosphopolynucleotide | intracellular | 2.7.7.48, 2.7.7.52, 2.7.7.6 | Desru_0290 or Desru_0291 or Desru_0326 or Desru_2317 | -
polyribonucleotide:phosphate uridylyltransferase | UDP + A 3'-phosphopolynucleotide ⇌ A 3'-phosphopolynucleotide + phosphate | intracellular | 2.7.7.8 | Desru_1907 | -
CTP:RNA cytidylyltransferase (DNA-directed) | A 3'-phosphopolynucleotide + CTP(3-) ⇌ diphosphate(3-) + A 3'-phosphopolynucleotide | intracellular | 2.7.7.48, 2.7.7.6 | Desru_0290 or Desru_0291 or Desru_0326 or Desru_2317 | -
polyribonucleotide:phosphate cytidylyltransferase | CDP + A 3'-phosphopolynucleotide ⇌ A 3'-phosphopolynucleotide + phosphate | intracellular | 2.7.7.8 | Desru_1907 | -
Uridine triphosphate pyrophosphohydrolase | H(+) + diphosphate(3-) + UMP(2-) ⇌ UTP (3-) + H2O | intracellular | 3.1.3.31, 3.1.4.1, 3.6.1.19, 3.6.1.23, 3.6.1.8, 3.6.1.9 | Desru_0933 | -
ATP:UDP phosphotransferase | H(+) + UDP + ATP ⇌ UTP (3-) + ADP | intracellular | 2.7.4.6 | Desru_0199 or MetaCyc_GCNL_388_MONOMER | -
UTP:L-glutamine amido-ligase (ADP-forming) | 2 H(+) + CTP(3-) + ADP + L-glutamate + phosphate ⇌ UTP (3-) + H2O + ATP + L-glutamine zwitterion | intracellular | 6.3.4.2 | Desru_3718 or MetaCyc_GCNL_3978_MONOMER | -
hydrogen-carbonate:L-glutamine amido-ligase (ADP-forming, carbamate-phosphorylating) | H2O + 2 ATP + L-glutamine zwitterion + bicarbonate ⇌ 2 H(+) + carbamoyl phosphate(2-) + 2 ADP + L-glutamate + phosphate | intracellular | 6.3.5.5 | Desru_0351 or Desru_2338 or Desru_2339 or MetaCyc_GCNL_551_MONOMER | -
carbamoyl-phosphate:L-aspartate carbamoyltransferase | H(+) + N-carbamoyl-L-aspartate(2-) + phosphate ⇌ carbamoyl phosphate(2-) + L-aspartate(1-) | intracellular | 2.1.3.2 | Desru_2341 or MetaCyc_GCNL_2573_MONOMER | -
UTP phosphohydrolase | H(+) + H(+) + UDP + phosphate ⇌ UTP (3-) + H2O | intracellular | 3.1.3.31, 3.1.3.8, 3.6.1.15, 3.6.1.28, 3.6.1.3, 3.6.1.39, 3.6.1.5, 3.6.1.6, 3.6.1.9, 3.6.3.44, 3.6.4.1, 3.6.4.12, 3.6.4.13, 3.6.4.2, 3.6.4.8, 3.6.4.9 | - | -
UDP phosphohydrolase | UDP + H2O ⇌ H(+) + UMP(2-) + phosphate | intracellular | 3.1.3.31, 3.6.1.15, 3.6.1.22, 3.6.1.42, 3.6.1.5, 3.6.1.6, 3.6.1.9, 3.6.4.9 | - | -
(S)-dihydroorotate:fumarate oxidoreductase | orotate + succinate(2-) ⇌ (S)-dihydroorotate + fumarate(2-) | intracellular | 1.3.98.1 | Desru_2336 | -
(S)-dihydroorotate amidohydrolase | H2O + (S)-dihydroorotate ⇌ H(+) + N-carbamoyl-L-aspartate(2-) | intracellular | 3.5.2.3 | Desru_2340 or MetaCyc_GCNL_2572_MONOMER | -
(S)-dihydroorotate:quinone oxidoreductase | orotate + a quinol ⇌ a quinone + (S)-dihydroorotate | intracellular | 1.3.5.2 | Desru_2336 | -
(S)-dihydroorotate:NAD+ oxidoreductase | H(+) + NADH(2-) + orotate ⇌ (S)-dihydroorotate + NAD(+) | intracellular | 1.3.1.14, 1.3.3.2, 1.3.99.11 | Desru_2336 or MetaCyc_GCNL_399_MONOMER or MetaCyc_GCNL_406_MONOMER | -
ATP:CDP phosphotransferase | H(+) + CDP + ATP ⇌ CTP(3-) + ADP | intracellular | 2.7.4.3, 2.7.4.6 | Desru_0199 or MetaCyc_GCNL_388_MONOMER | -
CTP phosphohydrolase | H2O + CTP(3-) ⇌ H(+) + CDP + phosphate | intracellular | 3.1.3.2, 3.1.3.8, 3.1.4.16, 3.1.4.37, 3.6.1.15, 3.6.1.28, 3.6.1.3, 3.6.1.5, 3.6.1.6, 3.6.1.9, 3.6.3.44, 3.6.4.1, 3.6.4.12, 3.6.4.13, 3.6.4.2, 3.6.4.8, 3.6.4.9 | - | -
ATP:CMP phosphotransferase | CDP + ADP ⇌ ATP + CMP | intracellular | 2.7.4.14, 2.7.4.25, 2.7.4.3 | Desru_2952 or MetaCyc_GCNL_3201_MONOMER | -
CDP phosphohydrolase | H2O + CDP ⇌ H(+) + CMP + phosphate | intracellular | 3.1.3.2, 3.1.3.31, 3.1.4.16, 3.1.4.37, 3.6.1.15, 3.6.1.5, 3.6.1.6, 3.6.1.9, 3.6.4.9 | - | -